AGORA 1.03 Rhodococcus erythropolis PR4, a genome-scale metabolic model of Rhodococcus erythropolis PR4: subsystems with one or two reactions

- L-cysteinylglycine + Water → L-cysteine + Glycine in the cytosol. Alanyl Aminopeptidase (Cys-Gly) (EC 3.4.11.1, 3.4.11.2, 3.4.11.23), encoded by (g.461.peg.2402 or g.461.peg.6086 or g.461.peg.1218) or g.461.peg.3017 or (g.461.peg.2312 or g.461.peg.2017) or (g.461.peg.3633 or g.461.peg.3720).
- L-cysteinylglycine + L-glutamate(1-) → Reduced glutathione + Water in the cytosol. Gamma-glutamyltransferase, encoded by unknown gene.
Subsystem: Glutathione metabolism

- L-Arabinonate ⇌ 2-Dehydro-3-deoxy-L-pentonate + Water in the cytosol. L-Arabinonate hydro-lyase, encoded by g.461.peg.5083.
- D-Galactarate → 5-Dehydro-4-deoxy-D-glucarate + Water in the cytosol. galactarate dehydratase (EC 4.2.1.42), encoded by g.461.peg.6145.
Subsystem: Ascorbate and aldarate metabolism

- dTTP + D-Glucose 1-phosphate + proton → dTDP-glucose(2-) + Diphosphate in the cytosol. Glucose-1-Phosphate Thymidylyltransferase (EC 2.7.7.24), encoded by g.461.peg.6099.
- dTDP-glucose(2-) → dTDP-4-dehydro-6-deoxy-alpha-D-glucose(2-) + Water in the cytosol. DTDPglucose 4, 6-Dehydratase (EC 4.2.1.46), encoded by g.461.peg.6145.
Subsystem: Nucleotide sugar metabolism

- L-Glutamyl-tRNA(Glu) + proton + Nicotinamide adenine dinucleotide phosphate - reduced → L-Glutamate 1-semialdehyde + Nicotinamide adenine dinucleotide phosphate + tRNA (Glu) in the cytosol. glutamyl-tRNA reductase (EC 1.2.1.70), encoded by g.461.peg.1818.
- ATP + L-glutamate(1-) + tRNA (Glu) → AMP + L-Glutamyl-tRNA(Glu) + Diphosphate in the cytosol. Glutamyl-tRNA synthetase (EC 6.1.1, 6.1.1.17, 6.1.1.24), encoded by g.461.peg.2653.
Subsystem: tRNA Charging

- GTP + Water → 7,8-dihydroneopterin 3-triphosphate(4-) + Formate + proton in the cytosol. GTP Cyclohydrolase I (EC 3.5.4.16), encoded by 234621.6.peg.1072.
- 4a-hydroxytetrahydrobiopterin → 6,7-dihydrobiopterin + Water in the cytosol. Tetrahydrobiopterin-4A-Carbinolamine Dehydratase, encoded by g.461.peg.4041.
Subsystem: Tetrahydrobiopterin metabolism

- 2 proton + Hydroxymethylglutaryl-CoA + 2 Nicotinamide adenine dinucleotide - reduced → Coenzyme A + (R)-mevalonate + 2 Nicotinamide adenine dinucleotide in the cytosol. Hydroxymethylglutaryl CoA reductase (ir), encoded by g.461.peg.3925.
- ATP + (R)-mevalonate → (R)-5-phosphonatomevalonate(3-) + ADP + proton in the cytosol. Mevalonate Kinase (ATP) Cytosol, encoded by g.461.peg.3711.
Subsystem: Squalene and cholesterol synthesis

- Water + Isochorismate → 2,3-Dihydro-2,3-dihydroxybenzoate + pyruvate in the cytosol. isochorismatase (EC 3.3.2.1), encoded by g.461.peg.4963.
Subsystem: Biosynthesis of siderophore group nonribosomal peptides

- 29 Water + Chicory inulin, 30 monosaccharide units (29 fru, 1 glc) on average → 29 D-Fructose + D-glucose in the cytosol. Inulin degradation by beta-2->1-fructanase, no gene assigned.
Subsystem: Plant polysaccharide degradation

- GT1b + Water → N-acetylneuraminate + GD1b in the cytosol. Sialidase, Cytosol (Neu2), encoded by g.461.peg.3079 or g.461.peg.2395.
Subsystem: O-Glycan degradation

- Water + Phosphonoacetaldehyde → acetaldehyde + hydrogenphosphate in the cytosol. phosphonoacetaldehyde hydrolase, encoded by g.461.peg.5293.
Subsystem: Aminophosphonate metabolism

- Nicotinamide adenine dinucleotide + All-trans-Retinol ⇌ proton + Nicotinamide adenine dinucleotide - reduced + All-trans-Retinal in the cytosol. Retinol Dehydrogenase (All-Trans) (EC 1.1.1.1, 1.1.1.105), encoded by g.461.peg.3096 or g.461.peg.1195 or g.461.peg.4600 or g.461.peg.3933 or g.461.peg.3583 or g.461.peg.3769 or g.461.peg.1157 or g.461.peg.1370 or g.461.peg.5010 or g.461.peg.2227 or g.461.peg.668 or g.461.peg.1600 or g.461.peg.71 or g.461.peg.2266 or g.461.peg.1231 or g.461.peg.5225 or g.461.peg.1154.
Subsystem: Vitamin A metabolism

- choloyl-CoA(4-) + Water → Cholate + Coenzyme A + proton in the cytosol. Palmitoyl Coenzyme A Hydrolase, encoded by g.461.peg.3102.
- Nicotinamide adenine dinucleotide + 5beta-cholestane-3alpha,7alpha,26-triol ⇌ proton + Nicotinamide adenine dinucleotide - reduced + 3alpha,7alpha-dihydroxy-5beta-cholestan-26-al in the cytosol. Alcohol Dehydrogenase Bile Acid Biosynthesis, encoded by g.461.peg.1157 or g.461.peg.3769 or g.461.peg.3933 or g.461.peg.4600 or g.461.peg.3583 or g.461.peg.1195 or g.461.peg.3096 or g.461.peg.5010 or g.461.peg.1370 or g.461.peg.71 or g.461.peg.668 or g.461.peg.1600 or g.461.peg.2227 or g.461.peg.1154 or g.461.peg.1231 or g.461.peg.5225 or g.461.peg.2266.
Subsystem: Bile acid synthesis

- ATP + Lipoate ⇌ lipoyl-AMP(1-) + Diphosphate in the cytosol. RE1944 (EC 2.7.7.63, 6.3.1.20), encoded by g.461.peg.2665.
Subsystem: Lipoate metabolism

- Water + Se-Adenosylselenohomocysteine → Adenosine + Selenohomocysteine in the cytosol. Se-Adenosylselenohomocysteine Hydrolase (EC 3.3.1.1), encoded by g.461.peg.4963.
- Selenohomocysteine + L-serine → Water + Selenocystathionine in the cytosol. Selanocystathionine Beta-Synthase (EC 4.2.1.22), encoded by g.461.peg.4068.
Subsystem: Selenoamino acid metabolism

- Water + Peptide-L-methionine + Oxidized thioredoxin ⇌ Peptide-L-methionine (R)-S-oxide + Reduced thioredoxin in the cytosol. Peptide-methionine thioredoxin-disulfide S-oxidoreductase, encoded by g.461.peg.2637.
Subsystem: Others

- N-[(R)-pantothenoyl]-L-cysteinate + ATP ⇌ N-((R)-4-Phosphopantothenoyl)-L-cysteine + ADP + proton in the cytosol. ATP:Pantothenate 4-Phosphotransferase (EC 2.7.1.33), encoded by g.461.peg.4905.
Subsystem: CoA catabolism